One subsystem of bin_2_unicycler (gzampieri/coco_paper), a genome-scale metabolic model of an organism or community that the file does not name: 82 reactions and 48 genes.
The model file names no subsystems; reactions are grouped by the subsystem or pathway that their identifiers have in BiGG, VMH, KEGG or MetaCyc, so a group may be only a fragment of its pathway.

- AMP + ATP ⇌ 2 ADP in the cytosol. Adenylate kinase (EC 2.7.4.3), encoded by bin_2_unicycler__14_34 or bin_2_unicycler__39_7.
- AMP + GTP ⇌ ADP + GDP in the cytosol. Adentylate kinase (GTP) (EC 2.7.4.4), encoded by bin_2_unicycler__14_34.
- ATP → CAMP + Diphosphate in the cytosol. Adenylate cyclase (EC 4.6.1.1), encoded by bin_2_unicycler__28_24 or (bin_2_unicycler__23_4 and bin_2_unicycler__52_2).
- CAMP + H2O → AMP + H+ in the cytosol. 3',5'-cyclic-nucleotide phosphodiesterase (EC 3.1.4.53), no gene assigned.
- ADPribose + H2O → AMP + 2 H+ + Alpha-D-Ribose 5-phosphate in the cytosol. ADPribose diphosphatase (EC 3.6.1.13), encoded by bin_2_unicycler__13_46 or bin_2_unicycler__15_12.
- 2 ATP + H+ → P1,P4-Bis(5'-adenosyl) tetraphosphate + Diphosphate in the cytosol. Ap4A synthetase (EC 2.7.7), encoded by bin_2_unicycler__1_48.
- P1,P4-Bis(5'-adenosyl) tetraphosphate + H2O → 2 ADP + 2 H+ in the cytosol. Ap4A hydrolase (EC 3.6.1.41), encoded by bin_2_unicycler__26_8.
- ATP + H+ + H2O → ITP + Ammonium in the cytosol. ATP amine hydrolysis (spontaneous) (EC 3.5.4.18), spontaneous (no gene).
- AMP + ITP ⇌ ADP + IDP in the cytosol. Adentylate kinase (ITP), encoded by bin_2_unicycler__14_34.
- H2O + ITP → H+ + IMP + Diphosphate in the cytosol. Nucleoside triphosphate pyrophosphorylase (itp) (EC 3.6.1.8), encoded by bin_2_unicycler__29_7.
- H2O + IMP → Inosine + Phosphate in the cytosol. 5'-nucleotidase (IMP) (EC 3.1.3.5), encoded by bin_2_unicycler__1_37 or bin_2_unicycler__23_31.
- ATP + Inosine → ADP + H+ + IMP in the cytosol. Insosine kinase (EC 2.7.1.73), no gene assigned.
- Cytosine + H+ + H2O → Ammonium + Uracil in the cytosol. Cytosine deaminase (EC 3.5.4.1), encoded by bin_2_unicycler__3_167.
- Deoxyuridine + Phosphate ⇌ 2-Deoxy-D-ribose 1-phosphate + Uracil in the cytosol. Deoxyuridine phosphorylase (EC 2.4.2.4), encoded by bin_2_unicycler__23_8.
- Deoxyadenosine + Phosphate ⇌ 2-Deoxy-D-ribose 1-phosphate + Adenine in the cytosol. Purine-nucleoside phosphorylase (Deoxyadenosine) (EC 2.4.2.1), no gene assigned.
- Deoxyinosine + Phosphate ⇌ 2-Deoxy-D-ribose 1-phosphate + Hypoxanthine in the cytosol. Purine-nucleoside phosphorylase (Deoxyinosine) (EC 2.4.2.4), no gene assigned.
- Phosphate + Thymidine ⇌ 2-Deoxy-D-ribose 1-phosphate + Thymine in the cytosol. Thymidine phosphorylase (EC 2.4.2.4), encoded by bin_2_unicycler__23_8.
- H2O + Hypoxanthine + NAD+ → H+ + NADH + Xanthine in the cytosol. Hypoxanthine dehydrogenase (EC 1.17.1.4), encoded by bin_2_unicycler__24_22.
- H2O + NAD+ + Xanthine → H+ + NADH + Urate in the cytosol. Xanthine dehydrogenase (EC 1.17.1.4), encoded by bin_2_unicycler__24_22.
- Hypoxanthine + 5-Phospho-alpha-D-ribose 1-diphosphate → IMP + Diphosphate in the cytosol. Hypoxanthine phosphoribosyltransferase (Hypoxanthine) (EC 2.4.2.8), encoded by bin_2_unicycler__1_90.
- Adenine + H+ + H2O → Hypoxanthine + Ammonium in the cytosol. Adenine deaminase (EC 3.5.4.2), no gene assigned.
- 5-Phospho-alpha-D-ribose 1-diphosphate + Uracil → Diphosphate + UMP in the cytosol. Uracil phosphoribosyltransferase (EC 2.4.2.9), encoded by bin_2_unicycler__21_30.
- H2O + UMP → Phosphate + Uridine in the cytosol. 5'-nucleotidase (UMP) (EC 3.1.3.5), encoded by bin_2_unicycler__1_37 or bin_2_unicycler__23_31.
- ATP + UMP ⇌ ADP + UDP in the cytosol. UMP kinase (EC 2.7.4.4), encoded by bin_2_unicycler__1_13 or bin_2_unicycler__6_50.
- ATP + CMP ⇌ ADP + CDP in the cytosol. Cytidylate kinase (CMP) (EC 2.7.4.25), encoded by bin_2_unicycler__6_50.
- ATP + CDP ⇌ ADP + CTP in the cytosol. Nucleoside-diphosphate kinase (ATP:CDP) (EC 2.7.4.6), encoded by bin_2_unicycler__7_72.
- CTP + H2O → CMP + H+ + Diphosphate in the cytosol. Nucleoside triphosphate pyrophosphorylase (ctp) (EC 3.6.1.8), encoded by bin_2_unicycler__24_2 or bin_2_unicycler__46_7.
- CTP + Flavodoxin (reduced) - obsolete → DCTP + H2O + Flavodoxin (oxidized) - obsolete in the cytosol. Ribonucleoside-triphosphate reductase (CTP) (flavodoxin), no gene assigned.
- DCTP + H+ + H2O → DUTP + Ammonium in the cytosol. DCTP deaminase (EC 3.5.4.13), encoded by bin_2_unicycler__12_34.
- DUTP + H2O → DUMP + H+ + Diphosphate in the cytosol. DUTP diphosphatase (EC 3.6.1.23), encoded by bin_2_unicycler__8_9.
- DUMP + H2O → Deoxyuridine + Phosphate in the cytosol. 5'-nucleotidase (dUMP) (EC 3.1.3.89), encoded by bin_2_unicycler__1_37.
- ATP + Deoxyuridine → ADP + DUMP + H+ in the cytosol. Deoxyuridine kinase (ATP:Deoxyuridine) (EC 2.7.1.21), no gene assigned.
- DUMP + 5,10-Methylenetetrahydrofolate → 7,8-Dihydrofolate + DTMP in the cytosol. Thymidylate synthase (EC 2.1.1.45), encoded by bin_2_unicycler__26_16.
- ATP + DTMP ⇌ ADP + DTDP in the cytosol. DTMP kinase (EC 2.7.4.9), encoded by bin_2_unicycler__1_203.
- ATP + DTDP ⇌ ADP + DTTP in the cytosol. Nucleoside-diphosphate kinase (ATP:dTDP) (EC 2.7.4.6), encoded by bin_2_unicycler__7_72.
- DTTP + H2O → DTMP + H+ + Diphosphate in the cytosol. Nucleoside triphosphate pyrophosphorylase (dttp) (EC 3.6.1.19), encoded by bin_2_unicycler__46_7.
- DTMP + H2O → Phosphate + Thymidine in the cytosol. 5'-nucleotidase (dTMP) (EC 3.1.3.89), encoded by bin_2_unicycler__1_37.
- ATP + Thymidine → ADP + DTMP + H+ in the cytosol. Thymidine kinase (ATP:thymidine) (EC 2.7.1.21), no gene assigned.
- ATP + DUMP ⇌ ADP + DUDP in the cytosol. Uridylate kinase (dUMP) (EC 2.7.4.9), encoded by bin_2_unicycler__1_13.
- ATP + DUDP ⇌ ADP + DUTP in the cytosol. Nucleoside-diphosphate kinase (ATP:dUDP) (EC 2.7.4.6), encoded by bin_2_unicycler__7_72.
- ATP + DCDP ⇌ ADP + DCTP in the cytosol. Nucleoside-diphosphate kinase (ATP:dCDP) (EC 2.7.4.6), encoded by bin_2_unicycler__7_72.
- DCTP + H2O → DCMP + H+ + Diphosphate in the cytosol. Nucleoside triphosphate pyrophosphorylase (dctp) (EC 3.6.1.65), encoded by bin_2_unicycler__24_2 or bin_2_unicycler__46_7.
- ATP + DCMP ⇌ ADP + DCDP in the cytosol. Cytidylate kinase (dCMP) (EC 2.7.4.25), encoded by bin_2_unicycler__6_50.
- DCMP + H2O → Deoxycytidine + Phosphate in the cytosol. 5'-nucleotidase (dCMP) (EC 3.1.3.89), encoded by bin_2_unicycler__1_37.
- CDP + Reduced thioredoxin → DCDP + H2O + Oxidized thioredoxin in the cytosol. Ribonucleoside-diphosphate reductase (CDP) (EC 1.17.4.1), encoded by bin_2_unicycler__17_35 or bin_2_unicycler__64_2 or bin_2_unicycler__7_81.
- CDP + Glutaredoxin (reduced) → DCDP + Glutaredoxin (oxidized) + H2O in the cytosol. Ribonucleoside-diphosphate reductase (CDP) (glutaredoxin), encoded by bin_2_unicycler__30_14.
- 2 GTP → 2 Diphosphate + Cyclic diguanosine monophosphate in the cytosol. Diguanylate cyclase, encoded by bin_2_unicycler__1_253 or bin_2_unicycler__25_23 or bin_2_unicycler__2_182 or bin_2_unicycler__2_183 or bin_2_unicycler__31_3 or bin_2_unicycler__49_10 or bin_2_unicycler__4_160 or bin_2_unicycler__4_183 or bin_2_unicycler__4_196 or bin_2_unicycler__4_54 or bin_2_unicycler__6_71.
- GTP + H+ + H2O → Ammonium + XTP in the cytosol. GTP amine hydrolysis (spontaneous), spontaneous (no gene).
- H2O + XTP → H+ + Diphosphate + Xanthosine 5'-phosphate in the cytosol. Nucleoside triphosphate pyrophosphorylase (xtp) (EC 3.6.1.66), encoded by bin_2_unicycler__29_7.
- H2O + Xanthosine 5'-phosphate → Phosphate + Xanthosine in the cytosol. 5'-nucleotidase (XMP) (EC 3.1.3.5), encoded by bin_2_unicycler__1_37 or bin_2_unicycler__23_31.
- H2O + 5-Phosphoguanylyl(3->5)guanosine → 2 GMP + H+ in the cytosol. Linear diguanylate phosphodiesterase, no gene assigned.
- ATP + GMP ⇌ ADP + GDP in the cytosol. Guanylate kinase (GMP:ATP) (EC 2.7.4.8), encoded by bin_2_unicycler__8_88.
- GMP + H2O → Guanosine + Phosphate in the cytosol. 5'-nucleotidase (GMP) (EC 3.1.3.5), encoded by bin_2_unicycler__1_37 or bin_2_unicycler__23_31.
- Guanosine + Phosphate ⇌ Guanine + Alpha-D-Ribose 1-phosphate in the cytosol. Purine-nucleoside phosphorylase (Guanosine) (EC 2.4.2.15), no gene assigned.
- Guanine + 5-Phospho-alpha-D-ribose 1-diphosphate → GMP + Diphosphate in the cytosol. Guanine phosphoribosyltransferase (EC 2.4.2.8), encoded by bin_2_unicycler__1_90.
- ATP + GDP ⇌ ADP + GTP in the cytosol. Nucleoside-diphosphate kinase (ATP:GDP) (EC 2.7.4.6), encoded by bin_2_unicycler__7_72.
- ATP + UDP ⇌ ADP + UTP in the cytosol. Nucleoside-diphosphate kinase (ATP:UDP) (EC 2.7.4.6), encoded by bin_2_unicycler__7_72.
- H2O + UTP → H+ + Diphosphate + UMP in the cytosol. Nucleoside triphosphate pyrophosphorylase (utp) (EC 3.6.1.8), encoded by bin_2_unicycler__46_7.
- ATP + H+ + Nicotinate D-ribonucleotide ⇌ Deamino-NAD+ + Diphosphate in the cytosol. Nicotinate-nucleotide adenylyltransferase (EC 2.7.7.18), encoded by bin_2_unicycler__2_98.
- CMP + H2O → Cytidine + Phosphate in the cytosol. 5'-nucleotidase (CMP) (EC 3.1.3.91), encoded by bin_2_unicycler__1_37 or bin_2_unicycler__23_31.
- AMP + H2O → Adenosine + Phosphate in the cytosol. 5'-nucleotidase (AMP) (EC 3.1.3.5), encoded by bin_2_unicycler__1_37 or bin_2_unicycler__23_31.
- Adenosine + ATP → ADP + AMP + H+ in the cytosol. Adenosine kinase (EC 2.7.1.74), encoded by bin_2_unicycler__14_34 or bin_2_unicycler__26_25.
- GTP + H2O → GMP + H+ + Diphosphate in the cytosol. Nucleoside triphosphate pyrophosphorylase (gtp) (EC 3.6.1.8), encoded by bin_2_unicycler__2_191 or bin_2_unicycler__46_7.
- ATP + H2O → AMP + H+ + Diphosphate in the cytosol. Nucleoside triphosphate pyrophosphorylase (atp) (EC 3.6.1.8), encoded by bin_2_unicycler__46_7.
- ADP + Reduced thioredoxin → DADP + H2O + Oxidized thioredoxin in the cytosol. Ribonucleoside-diphosphate reductase (ADP) (EC 1.17.4.1), encoded by bin_2_unicycler__17_35 or bin_2_unicycler__64_2 or bin_2_unicycler__7_81.
- ATP + DAMP ⇌ ADP + DADP in the cytosol. Deoxyadenylate kinase (EC 2.7.4.3), encoded by bin_2_unicycler__14_34 or bin_2_unicycler__34_15 or bin_2_unicycler__39_7.
- ATP + DADP ⇌ ADP + DATP in the cytosol. Nucleoside-diphosphate kinase (ATP:dADP) (EC 2.7.4.6), encoded by bin_2_unicycler__7_72.
- DATP + H+ + H2O → DITP + Ammonium in the cytosol. DATP amine hydrolysis (spontaneous), spontaneous (no gene).
- DITP + H2O → DIMP + H+ + Diphosphate in the cytosol. Nucleoside triphosphate pyrophosphorylase (ditp) (EC 3.6.1.66), encoded by bin_2_unicycler__29_7.
- DIMP + H2O → Deoxyinosine + Phosphate in the cytosol. 5'-nucleotidase (dIMP), encoded by bin_2_unicycler__1_37.
- DATP + H2O → DAMP + H+ + Diphosphate in the cytosol. Nucleoside triphosphate pyrophosphorylase (datp) (EC 3.6.1.19), encoded by bin_2_unicycler__23_13 or bin_2_unicycler__46_7.
- DAMP + H2O → Deoxyadenosine + Phosphate in the cytosol. 5'-nucleotidase (dAMP) (EC 3.1.3.89), encoded by bin_2_unicycler__1_37.
- ADP + Glutaredoxin (reduced) → DADP + Glutaredoxin (oxidized) + H2O in the cytosol. Ribonucleoside-diphosphate reductase (ADP) (glutaredoxin), encoded by bin_2_unicycler__30_14.
- GDP + Reduced thioredoxin → DGDP + H2O + Oxidized thioredoxin in the cytosol. Ribonucleoside-diphosphate reductase (GDP) (EC 1.17.4.1), encoded by bin_2_unicycler__17_35 or bin_2_unicycler__64_2 or bin_2_unicycler__7_81.
- ATP + DGMP ⇌ ADP + DGDP in the cytosol. Deoxyguanylate kinase (dGMP:ATP) (EC 2.7.4.8), encoded by bin_2_unicycler__8_88.
- ATP + DGDP ⇌ ADP + DGTP in the cytosol. Nucleoside-diphosphate kinase (ATP:dGDP) (EC 2.7.4.6), encoded by bin_2_unicycler__7_72.
- DGTP + H2O → DGMP + H+ + Diphosphate in the cytosol. Nucleoside triphosphate pyrophosphorylase (dgtp) (EC 3.6.1.19), encoded by bin_2_unicycler__2_191 or bin_2_unicycler__46_7.
- DGMP + H2O → Deoxyguanosine + Phosphate in the cytosol. 5'-nucleotidase (dGMP) (EC 3.1.3.89), encoded by bin_2_unicycler__1_37.
- DGTP + H2O → Deoxyguanosine + Inorganic triphosphate in the cytosol. Nucleoside triphosphate tripolyhydrolase (EC 3.1.5.1), encoded by bin_2_unicycler__38_3.
- GDP + Glutaredoxin (reduced) → DGDP + Glutaredoxin (oxidized) + H2O in the cytosol. Ribonucleoside-diphosphate reductase (GDP) (glutaredoxin), encoded by bin_2_unicycler__30_14.
- Reduced thioredoxin + UDP → DUDP + H2O + Oxidized thioredoxin in the cytosol. Ribonucleoside-diphosphate reductase (UDP) (EC 1.17.4.1), encoded by bin_2_unicycler__17_35 or bin_2_unicycler__64_2 or bin_2_unicycler__7_81.
- Glutaredoxin (reduced) + UDP → DUDP + Glutaredoxin (oxidized) + H2O in the cytosol. Ribonucleoside-diphosphate reductase (UDP) (glutaredoxin), encoded by bin_2_unicycler__30_14.

Subsystem: Nucleotide Salvage Pathway